One subsystem of modelPP_EST (edkerk/pcSecYeastSpecies), a genome-scale metabolic model of Komagataella phaffii GS115: 4 reactions.
The model file names no subsystems; reactions are grouped by the subsystem or pathway that their identifiers have in BiGG, VMH, KEGG or MetaCyc, so a group may be only a fragment of its pathway.

1. formimidoyltransferase cyclodeaminase, EC 4.3.1.4
   2 H+ + 5-Formiminotetrahydrofolate ⇌ Ammonium + 5,10-Methenyltetrahydrofolate  (cytoplasm)

2. aminomethyltransferase
   H2O + 5,10-Methenyltetrahydrofolate → H+ + 5-Formyltetrahydrofolate  (cytoplasm)

3. formyltetrahydrofolate dehydrogenase, EC 1.5.1.6
   H2O + NADP + 10-Formyltetrahydrofolate → H+ + CO2 + NADPH + Tetrahydrofolate  (cytoplasm)

4. glycolaldehyde dehydrogenase, EC 1.2.1.21
   H2O + NAD+ + Glycolaldehyde → 2 H+ + NADH + Glycolate  (cytoplasm)

Subsystem: Folate Metabolism